One subsystem of Model Exported from COBRA Toolbox (hongzhonglu/yeast_GEM_multi_omics_analysis), a genome-scale metabolic model of Saccharomyces cerevisiae S288C: 7 reactions and 18 genes.

- beta-D-mannosyldiacetylchitobiosyldiphosphodolichol + GDP-alpha-D-mannose + H+ → alpha-D-mannosyl-beta-D-mannosyldiacetylchitobiosyldiphosphodolichol + GDP in the cytoplasm. alpha 1,2-mannosyltransferase, encoded by KTR4 [YBR199W] or KTR3 [YBR205W] or KRE2 [YDR483W] or YUR1 [YJL139C] or KTR2 [YKR061W] or KTR5 [YNL029C] or KTR1 [YOR099W] or KTR6 [YPL053C]. model.S(604,171) curated (PR #222)
- dolichyl phosphate + GDP-alpha-D-mannose → dolichyl D-mannosyl phosphate + GDP + H+ in the cytoplasm. dolichyl-phosphate D-mannosyltransferase, encoded by DPM1 [YPR183W]. model.S(601,318) curated (PR #222)
- dolichyl D-mannosyl phosphate → dolichyl phosphate + mannan in the cytoplasm. dolichyl-phosphate-mannose--protein mannosyltransferase, encoded by (PMT2 [YAL023C] and PMT1 [YDL095W]) or PMT5 [YDL093W] or PMT4 [YJR143C] or PMT3 [YOR321W]. model.S(602,319) curated (PR #222)
- H+ + H2O + Dolichyl diphosphate ⇌ dolichyl phosphate + phosphate in the cytoplasm. Dolichyl-diphosphate phosphohydrolase, encoded by CAX4 [YGR036C]. added after new annotation (PR #142) | model.S(602,3615) curated (PR #222)
- H+ + Dolichyl beta-D-glucosyl phosphate + G10599 ⇌ dolichyl phosphate + G00008 in the cytoplasm. dolichyl beta-D-glucosyl phosphate:D-Glc-alpha-(1->3)-D-Glc-alpha-(1->3)-D-Man-alpha-(1->2)-D-Man-alpha-(1->2)-D-Man-alpha-(1->3)-[D-Man-alpha-(1->2)-D-Man-alpha-(1->3)-[D-Man-alpha-(1->2)-D-Man-alpha-(1->6)]-D-Man-alpha-(1->6)]-D-Man-beta-(1->4)-D-GlcNAc-beta-(1->4)-D-GlcNAc-diphosphodolichol alpha-1,2-glucosyltransferase, encoded by DIE2 [YGR227W]. added after new annotation (PR #142) | model.S(602,3618) curated (PR #222)
- H+ + Dolichyl beta-D-glucosyl phosphate + G10598 ⇌ dolichyl phosphate + G10599 in the cytoplasm. dolichyl beta-D-glucosyl phosphate:D-Glc-alpha-(1->3)-D-Man-alpha-(1->2)-D-Man-alpha-(1->2)-D-Man-alpha-(1->3)-[D-Man-alpha-(1->2)-D-Man-alpha-(1->3)-[D-Man-alpha-(1->2)-D-Man-alpha-(1->6)]-D-Man-alpha-(1->6)]-D-Man-beta-(1->4)-D-GlcNAc-beta-(1->4)-D-GlcNAc-diphosphodolichol alpha-1,3-glucosyltransferase, encoded by ALG8 [YOR067C]. added after new annotation (PR #142) | model.S(602,3682) curated (PR #222)
- H2O + G00009 ⇌ G00171 + D-glucose in the cytoplasm. Mannosyl-oligosaccharide glucosidase (EC 3.2.1.106) (Processing A-glucosidase I) (Glucosidase I), encoded by CWH41 [YGL027C]. added after new annotation (PR #142)

Subsystem: N-glycan biosynthesis